ModelinRefCondition_thf_c (bgoli/cbmpy-dev): Cysteine Metabolism
Organism: an organism or community that the file does not name
6 reactions.
The model file names no subsystems; reactions are grouped by the subsystem or pathway that their identifiers have in BiGG, VMH, KEGG or MetaCyc, so a group may be only a fragment of its pathway.

1. adenylyl-sulfate kinase, EC 2.7.1.25
   ATP + Adenosine 5'-phosphosulfate => ADP + H+ + 3'-Phosphoadenylyl sulfate  (cytosol)

2. phosphoadenylyl-sulfate reductase (thioredoxin), EC 1.8.4.8
   3'-Phosphoadenylyl sulfate + Reduced thioredoxin => 2 H+ + Adenosine 3',5'-bisphosphate + Sulfite + Oxidized thioredoxin  (cytosol)

3. 3',5'-bisphosphate nucleotidase, EC 3.1.3.7, 3.1.3.97
   H2O + Adenosine 3',5'-bisphosphate => Phosphate + AMP  (cytosol)

4. Alanyl aminopeptidase (cys-gly), EC 3.4.11.1, 3.4.11.2, 3.4.11.23
   Cys-Gly + H2O => Glycine + L-Cysteine  (cytosol)

5. cysteine transaminase, EC 2.6.1.1, 2.6.1.3
   2-Oxoglutarate + L-Cysteine <=> L-Glutamate + Mercaptopyruvate  (cytosol)

6. cysteine synthase, EC 2.5.1.47, 2.5.1.65
   O-Acetyl-L-serine + Hydrogen sulfide => H+ + Acetate + L-Cysteine  (cytosol)